Path2Models BMID000000142459: Carotenoid biosynthesis
Organism: Octadecabacter arcticus 238
12 reactions and 3 genes.
The model assigns no subsystems; reactions are grouped by the KEGG pathway of their KEGG reaction, so a group may be only a fragment of its pathway. Arrows are two-way because the pipeline did not curate directions.

1. carotenoid beta-end group lyase (decyclizing), EC 5.5.1.19
   all-trans-beta-carotene <=> gamma-carotene  (intracellular)
   Genes: OA238_c48290

2. carotenoid beta-end group lyase (decyclizing), EC 5.5.1.19
   lycopene <=> gamma-carotene  (intracellular)
   Genes: OA238_c48290

3. carotenoid beta-end group lyase (decyclizing), EC 5.5.1.-, 5.5.1.19
   delta-carotene <=> alpha-carotene  (intracellular)
   Genes: OA238_c48290

4. Geranylgeranyl-diphosphate:geranylgeranyl-diphosphate geranylgeranyltransferase, EC 2.5.1.32, 2.5.1.99
   2 Geranylgeranyl diphosphate <=> diphosphate(3-) + (1R,2R,3R)-prephytoene diphosphate  (intracellular)
   Genes: OA238_c48280

5. prephytoene diphosphate:geranylgeranyl-diphosphate geranylgeranyltransferase, EC 2.5.1.32
   diphosphate(3-) + 15-cis-phytoene <=> (1R,2R,3R)-prephytoene diphosphate  (intracellular)
   Genes: OA238_c48280

6. prephytoene diphosphate:geranylgeranyl-diphosphate geranylgeranyltransferase, EC 2.5.1.32, 2.5.1.99
   diphosphate(3-) + all-trans-phytoene <=> (1R,2R,3R)-prephytoene diphosphate  (intracellular)
   Genes: OA238_c48280

7. carotenoid beta-end group lyase (decyclizing), EC 5.5.1.19
   beta-zeacarotene <=> 7,8-Dihydro-beta-carotene  (intracellular)
   Genes: OA238_c48290

8. carotenoid beta-end group lyase (decyclizing), EC 5.5.1.-, 5.5.1.19
   neurosporene <=> beta-zeacarotene  (intracellular)
   Genes: OA238_c48290

9. 15-cis-phytoene:acceptor oxidoreductase, EC 1.3.99.-, 1.3.99.28, 1.3.99.29, 1.3.99.30, 1.3.99.31
   15-cis-phytoene + an oxidized electron acceptor <=> all-trans-phytofluene + AH2  (intracellular)
   Genes: OA238_c48270

10. 15-cis-phytoene:acceptor oxidoreductase, EC 1.3.5.5, 1.3.99.-, 1.3.99.28, 1.3.99.29, 1.3.99.30, 1.3.99.31
   all-trans-zeta-carotene + AH2 <=> all-trans-phytofluene + an oxidized electron acceptor  (intracellular)
   Genes: OA238_c48270

11. Neurosporene, hydrogen-donor:oxygen oxidoreductase, EC 1.3.5.6, 1.3.99.26, 1.3.99.30, 1.3.99.31
   2 H2O + lycopene + an oxidized electron acceptor <=> AH2 + dioxygen + neurosporene  (intracellular)
   Genes: OA238_c48270

12. zeta-Carotene, hydrogen-donor:oxygen oxidoreductase, EC 1.3.5.6, 1.3.99.26, 1.3.99.28, 1.3.99.30, 1.3.99.31
   2 H2O + an oxidized electron acceptor + neurosporene <=> all-trans-zeta-carotene + AH2 + dioxygen  (intracellular)
   Genes: OA238_c48270

Genes: OA238_c48290, OA238_c48280, OA238_c48270